Organism: Homo sapiens
Category: Metabolic

## Summary
A triglyceride (TG, triacylglycerol, TAG, or triacylglyceride) is an ester derived from glycerol and three fatty acids. Triglycerides are the main constituents of body fat in humans and other animals, as well as vegetable fat. They are also present in the blood to enable the bidirectional transference of adipose fat and blood glucose from the liver, and are a major component of human skin oils. (Wikipedia) De novo biosynthesis of triglycerides is also known as the phosphatidic acid pathway, and it is mainly associated with the liver and adipose tissue. All membrane-localized enzymes are coloured dark green in the image. First, dihydroxyacetone phosphate (or glycerone phosphate) from glycolysis is used by the cytosolic enzyme glycerol-3-phosphate dehydrogenase [NAD(+)] to synthesize sn-glycerol 3-phosphate. Second, the mitochondrial outer membrane enzyme glycerol-3-phosphate acyltransferase esterifies an acyl-group to the sn-1 position of sn-glycerol 3-phosphate to form 1-acyl-sn-glycerol 3-phosphate (lysophosphatidic acid or LPA). The next three steps are localized to the endoplasmic reticulum membrane. The enzyme 1-acyl-sn-glycerol-3-phosphate acyltransferase converts LPA into phosphatidic acid (1,2-diacyl-sn-glycerol 3-phosphate) by esterifying an acyl-group to the sn-2 position of the glycerol backbone. Next, magnesium-dependent phosphatidate phosphatase catalyzes the conversion of phosphatidic acid into diacylglycerol. Last, the enzyme diacylglycerol O-acyltransferase synthesizes triacylglycerol from diacylglycerol and a fatty acyl-CoA.

## Reactions
1. NADH + Dihydroxyacetone phosphate + Hydrogen Ion => NAD + Glycerol 3-phosphate; catalyst: Glycerol-3-phosphate dehydrogenase [NAD(+)], cytoplasmic (GPD1)
2. Anteisoheneicosanoyl-CoA + Glycerol 3-phosphate => Coenzyme A + LPA(a-21:0/0:0); catalyst: Glycerol-3-phosphate acyltransferase 1, mitochondrial (GPAM)
3. Pentadecanoyl-CoA + LPA(a-21:0/0:0) => Coenzyme A + PA(a-21:0/15:0); catalyst: 1-acyl-sn-glycerol-3-phosphate acyltransferase alpha (AGPAT1)
4. Water + PA(a-21:0/15:0) => DG(a-21:0/15:0/0:0) + Phosphate; catalyst: Phosphatidate phosphatase LPIN1 (LPIN1)
5. DG(a-21:0/15:0/0:0) + Heneicosanoyl-CoA => Coenzyme A + TG(a-21:0/15:0/21:0); catalyst: Diacylglycerol O-acyltransferase 1 (DGAT1)

## Linked pathways
Glycolysis via Dihydroxyacetone phosphate

## Proteins
Glycerol-3-phosphate acyltransferase 1, mitochondrial (GPAM, Q9HCL2); Glycerol-3-phosphate dehydrogenase [NAD(+)], cytoplasmic (GPD1, P21695); 1-acyl-sn-glycerol-3-phosphate acyltransferase alpha (AGPAT1, Q99943); Diacylglycerol O-acyltransferase 1 (DGAT1, O75907); Phosphatidate phosphatase LPIN1 (LPIN1, Q14693)

## Metabolites
Anteisoheneicosanoyl-CoA; Coenzyme A; DG(a-21:0/15:0/0:0); Dihydroxyacetone phosphate; Glycerol 3-phosphate; Heneicosanoyl-CoA; Hydrogen Ion; LPA(a-21:0/0:0); NAD; NADH; PA(a-21:0/15:0); Pentadecanoyl-CoA; Phosphate; TG(a-21:0/15:0/21:0); Water

## References
PMID 18238778, PMID 21873652, PMID 16214399, PMID 8944226, PMID 24549054, PMID 7772607, PMID 14702039, PMID 17974005

Pathway: De Novo Triacylglycerol Biosynthesis TG(a-21:0/15:0/21:0) (SMP0037991, PW038895)